Pyruvate metabolism in Bacteroides xylanolyticus DSM 3808
Subsystem of AGORA2 Bacteroides xylanolyticus DSM 3808, a genome-scale metabolic model of Bacteroides xylanolyticus DSM 3808, version 2.01. It holds 19 reactions and 47 genes.

1. acetaldehyde dehydrogenase (acetylating), EC 1.2.1.10
   Acetaldehyde + CoA + NAD+ <=> Acetyl-CoA + H+ + NADH  (cytosol)
   Genes: BXY41_RS11420 or BXY41_RS01250 or BXY41_RS12630 or BXY41_RS24650 or BXY41_RS01190

2. Acetyl-CoA:carbon-dioxide ligase (ADP-forming), EC 6.4.1.2
   Acetyl-CoA + Carboxybiotin-carboxyl-carrier protein => Holocarboxylase (biotin covalent bound to Lys residue of apoC) + Malonyl-CoA  (cytosol)
   Genes: BXY41_RS10885 and (BXY41_RS10885 or BXY41_RS25095)

3. Pyruvate-flavodoxin oxidoreductase (EC 1.2.7.-), EC 1.2.7.1
   Acetyl-CoA + CO2 + Reduced ferredoxin <=> CoA + Oxidized ferredoxin + H+ + Pyruvate  (cytosol)
   Genes: BXY41_RS06225

4. D-Lactate Dehydrogenase, EC 1.1.1.28
   D-lactate + NAD+ <=> H+ + NADH + Pyruvate  (cytosol)

5. pyruvate formate lyase, EC 2.3.1.54
   CoA + Pyruvate => Acetyl-CoA + Formate  (cytosol)
   Genes: (BXY41_RS15670 or BXY41_RS02040 or BXY41_RS15680 or BXY41_RS01195 or BXY41_RS12610) or (BXY41_RS12605 or BXY41_RS15685 or BXY41_RS01200 or BXY41_RS02050)

6. phosphotransacetylase, EC 2.3.1.8
   Acetyl-CoA + phosphate <=> Acetyl phosphate + CoA  (cytosol)
   Genes: BXY41_RS22535

7. acetate kinase, EC 2.7.2.1
   Acetate + ATP <=> Acetyl phosphate + ADP  (cytosol)
   Genes: BXY41_RS07185

8. acylphosphatase (2), EC 3.6.1.7
   Acetyl phosphate + H2O => Acetate + H+ + phosphate  (cytosol)
   Genes: BXY41_RS06980

9. alcohol dehydrogenase (glycerol), EC 1.1.1.1
   D-Glyceraldehyde + H+ + NADH <=> Glycerol + NAD+  (cytosol)
   Genes: BXY41_RS12620 or BXY41_RS24650 or BXY41_RS22675 or BXY41_RS00910 or BXY41_RS04155 or BXY41_RS11415 or BXY41_RS01985 or BXY41_RS08425 or BXY41_RS11420

10. alcohol dehydrogenase (butanol), EC 1.1.1.-
   butanol + NAD+ <=> Butanal + H+ + NADH  (cytosol)
   Genes: unknown gene and (BXY41_RS18485 or BXY41_RS18340 or BXY41_RS16430)

11. Dihydroxyacetone phosphotransferase, EC 2.7.1.121
   glycerone + Phosphoenolpyruvate => Dihydroxyacetone phosphate + Pyruvate  (cytosol)
   Genes: BXY41_RS05895 or BXY41_RS05895 or (BXY41_RS00845 or BXY41_RS22665 or BXY41_RS05890) or (BXY41_RS22670 or BXY41_RS00840 or BXY41_RS05885)

12. Methylglyoxal Synthase, EC 4.2.3.3
   Dihydroxyacetone phosphate => methylglyoxal + phosphate  (cytosol)
   Genes: BXY41_RS02600 or BXY41_RS13795

13. Lactoylglutathione Lyase, EC 4.4.1.5
   Reduced glutathione + methylglyoxal => (R)-S-lactoylglutathionate(1-)  (cytosol)
   Genes: BXY41_RS14125

14. Hydroxyacylglutathione Hydrolase, EC 3.1.2.6
   H2O + (R)-S-lactoylglutathionate(1-) => Reduced glutathione + H+ + D-lactate  (cytosol)
   Genes: BXY41_RS20870

15. Lactaldehyde Dehydrogenase, EC 1.2.1.22
   H2O + (S)-lactaldehyde + NAD+ => 2 H+ + L-lactate + NADH  (cytosol)
   Genes: BXY41_RS00805

16. L-Lactate dehydrogenase, irreversible
   2 Ferricytochrome c + L-lactate => 2 Ferrocytochrome C + 2 H+ + Pyruvate  (cytosol)
   Genes: BXY41_RS10975 or BXY41_RS11975

17. L-Lactate dehydrogenase (ubiquinone), EC 1.1.2.3
   L-lactate + Ubiquinone-8 => Pyruvate + Ubiquinol-8  (cytosol)
   Genes: BXY41_RS11975 or BXY41_RS10975

18. L-Lactate dehydrogenase (menaquinone), EC 1.1.2.3
   L-lactate + Menaquinone 8 => Menaquinol 8 + Pyruvate  (cytosol)
   Genes: BXY41_RS11975 or BXY41_RS10975

19. Malic Enzyme (NADP), EC 1.1.1.40
   L-malate + NADP+ => CO2 + NADPH + Pyruvate  (cytosol)
   Genes: BXY41_RS08205 or BXY41_RS19435 or BXY41_RS08690

Genes: BXY41_RS11420, BXY41_RS01250, BXY41_RS12630, BXY41_RS24650, BXY41_RS01190, BXY41_RS10885, BXY41_RS25095, BXY41_RS07185, BXY41_RS06980, BXY41_RS12620, BXY41_RS22675, BXY41_RS00910, BXY41_RS04155, BXY41_RS11415, BXY41_RS01985, BXY41_RS08425, BXY41_RS18485, BXY41_RS18340, BXY41_RS16430, BXY41_RS05895, BXY41_RS00845, BXY41_RS22665, BXY41_RS05890, BXY41_RS22670, BXY41_RS00840, BXY41_RS05885, BXY41_RS20870, BXY41_RS00805, BXY41_RS14125, BXY41_RS10975, BXY41_RS11975, BXY41_RS08205, BXY41_RS19435, BXY41_RS08690, BXY41_RS02600, BXY41_RS13795, BXY41_RS15670, BXY41_RS02040, BXY41_RS15680, BXY41_RS01195, BXY41_RS12610, BXY41_RS12605, BXY41_RS15685, BXY41_RS01200, BXY41_RS02050, BXY41_RS06225, BXY41_RS22535